Sulfur cycle - Butyrate-producing bacterium SS3/4
KEGG pathway bprs01320
Organism: Butyrate-producing bacterium SS3/4 (Prokaryotes > Bacteria > Clostridia > unclassified Eubacteriales)
The steps and any description are KEGG's general ones. This genome's genes are matched to them by orthology.
Class: Pathway map

Sulfur is one of the six most common chemical elements CHNOPS that constitute living organisms. This map shows a biogeochemical cycle of sulfur compounds and how different microorganisms are responsible for chemical transformations under different environments including atmospheric, hydrospheric and lithospheric environments. Details of chemical reactions and responsible enzymes are shown in map00920 for Sulfur metabolism. Here chemical transformations are represented by KEGG modules, including sulfur reduction from elemental sulfur to hydrogen sulfide by sulfur-reducing bacteria and archaea, sulfide oxidation from hydrogen sulfide to elemental sulfur by sulfur-oxidizing phototrophs, sulfur oxidataion from thiosulfate to sulfate by sulfur-oxidizing chemotrophs, dissimilatory sulfate reduction by sulfate-reducing bacteria and archaea, and assimilatory sulfate reduction by both prokaryotes and eukaryotes excluding animals.

Reactions:
Hydrogen sulfide => L-Cysteine. O-Acetyl-L-serine + Hydrogen sulfide <=> L-Cysteine + Acetate (R00897, EC 2.5.1.47). Catalysed by cysteine synthase: CK3_18200.

Modules complete in this genome:
Cysteine biosynthesis, serine => cysteine (M00021)
